Pantothenate and CoA biosynthesis in Pelagibacterium halotolerans (strain JCM 15775 / CGMCC 1.7692 / B2)
Subsystem of Path2Models BMID000000141594, a genome-scale metabolic model of Pelagibacterium halotolerans (strain JCM 15775 / CGMCC 1.7692 / B2). It holds 22 reactions and 36 genes.
The model assigns no subsystems; reactions are grouped by the KEGG pathway of their KEGG reaction, so a group may be only a fragment of its pathway. Arrows are two-way because the pipeline did not curate directions.

reaction | equation | compartment | EC | gene rule | PMID
pyruvate:pyruvate acetaldehydetransferase (decarboxylating) | H(+) + 2 pyruvate ⇌ CO(2) + 2-acetyllactate | intracellular | 2.2.1.6, 4.1.3.18 | KKY_1086 or KKY_1935 or KKY_1936 or KKY_2635 or KKY_3738 or KKY_3796 or MetaCyc_GJXT_1930_MONOMER or MetaCyc_GJXT_1931_MONOMER or MetaCyc_GJXT_3730_MONOMER | -
2,3-Dihydroxy-3-methylbutanoate:NADP+ oxidoreductase (isomerizing) | H(+) + 2-acetyllactate + NADPH ⇌ NADP(+) + 2,3-dihydroxy-3-methylbutanoate | intracellular | 1.1.1.86 | KKY_1928 or MetaCyc_GJXT_1923_MONOMER | -
2,3-Dihydroxy-3-methylbutanoate hydro-lyase | 2,3-dihydroxy-3-methylbutanoate ⇌ H2O + 3-methyl-2-oxobutanoate | intracellular | 4.2.1.9 | KKY_219 or KKY_2580 or KKY_656 or MetaCyc_GJXT_655_MONOMER or MetaCyc_GJXT_2575_MONOMER | -
L-Valine:2-oxoglutarate aminotransferase | 3-methyl-2-oxobutanoate + L-glutamate ⇌ L-valine zwitterion + 2-oxoglutarate | intracellular | 2.6.1.42, 2.6.1.6 | KKY_2165 or MetaCyc_GJXT_2160_MONOMER | -
5,10-Methylenetetrahydrofolate:3-methyl-2-oxobutanoate hydroxymethyltransferase | (6R)-5,10-methylenetetrahydrofolate + H2O + 3-methyl-2-oxobutanoate ⇌ (6S)-5,6,7,8-tetrahydrofolate + 2-dehydropantoate | intracellular | 2.1.2.11 | KKY_1709 or MetaCyc_GJXT_1704_MONOMER | -
(R)-Pantoate:NADP+ 2-oxidoreductase | H(+) + NADPH + 2-dehydropantoate ⇌ NADP(+) + (R)-pantoate | intracellular | 1.1.1.169 | - | -
5,6-Dihydrouracil:NADP+ oxidoreductase | H(+) + uracil + NADPH ⇌ NADP(+) + 5,6-dihydrouracil | intracellular | 1.3.1.1, 1.3.1.2 | - | -
5,6-Dihydrouracil amidohydrolase | H2O + 5,6-dihydrouracil ⇌ H(+) + N-carbamoyl-beta-alaninate | intracellular | 3.5.2.2 | KKY_2260 or MetaCyc_GJXT_2255_MONOMER | -
N-Carbamoyl-beta-alanine amidohydrolase | 2 H(+) + H2O + N-carbamoyl-beta-alaninate ⇌ CO(2) + beta-alanine zwitterion + NH4(+) | intracellular | 3.5.1.6 | MetaCyc_GJXT_2257_MONOMER | -
(R)-Pantoate:beta-alanine ligase (AMP-forming) | H(+) + diphosphate(3-) + AMP + (R)-pantothenate ⇌ beta-alanine zwitterion + ATP + (R)-pantoate | intracellular | 6.3.2.1 | KKY_1708 or MetaCyc_GJXT_1703_MONOMER | -
Pantothenate amidohydrolase | H2O + (R)-pantothenate ⇌ beta-alanine zwitterion + (R)-pantoate | intracellular | 3.5.1.22 | KKY_1708 | -
N-[(R)-4'-Phosphopantothenoyl]-L-cysteine carboxy-lyase | H(+) + N-[(R)-4-phosphonatopantothenoyl]-L-cysteinate ⇌ CO(2) + D-pantetheine 4'-phosphate | intracellular | 4.1.1.36 | KKY_3425 or MetaCyc_GJXT_3418_MONOMER | -
ATP:pantothenate 4'-phosphotransferase | H(+) + D-pantetheine 4'-phosphate + ADP ⇌ pantetheine + ATP | intracellular | 2.7.1.33, 2.7.1.34 | KKY_3353 | -
ATP:pantetheine-4'-phosphate adenylyltransferase | H(+) + ATP + D-pantetheine 4'-phosphate ⇌ diphosphate(3-) + 3'-dephospho-CoA(2-) | intracellular | 2.7.7.3 | KKY_1447 or MetaCyc_GJXT_1442_MONOMER | -
ATP:dephospho-CoA 3'-phosphotransferase | H(+) + CoA + ADP ⇌ ATP + 3'-dephospho-CoA(2-) | intracellular | 2.7.1.24 | KKY_3334 or MetaCyc_GJXT_3327_MONOMER | -
Dephospho-CoA nucleotidohydrolase | H2O + 3'-dephospho-CoA(2-) ⇌ 2 H(+) + AMP + D-pantetheine 4'-phosphate | intracellular | 3.6.1.9 | KKY_1447 | -
[Acyl-carrier-protein] 4'-pantetheine-phosphohydrolase | H2O + holo-[acyl-carrier protein] ⇌ apo-[acyl-carrier protein] + D-pantetheine 4'-phosphate | intracellular | 3.1.4.14 | MetaCyc_GJXT_2953_MONOMER | -
CoA:apo-[acyl-carrier-protein] pantetheinephosphotransferase | CoA + apo-[acyl-carrier protein] ⇌ adenosine 3',5'-bisphosphate + holo-[acyl-carrier protein] | intracellular | 2.7.8.-, 2.7.8.7 | KKY_1103 or MetaCyc_GJXT_1100_MONOMER | -
(R)-4'-Phosphopantothenate:L-cysteine ligase | H(+) + diphosphate(3-) + AMP + N-[(R)-4-phosphonatopantothenoyl]-L-cysteinate ⇌ ATP + (R)-4'-phosphopantothenate + L-cysteine zwitterion | intracellular | 6.3.2.5 | KKY_3425 | -
(R)-4'-Phosphopantothenate:L-cysteine ligase | (R)-4'-phosphopantothenate + L-cysteine zwitterion + CTP(3-) ⇌ H(+) + diphosphate(3-) + CMP + N-[(R)-4-phosphonatopantothenoyl]-L-cysteinate | intracellular | 6.3.2.5 | KKY_3425 or MetaCyc_GJXT_3418_MONOMER | -
ATP:pantothenate 4'-phosphotransferase | H(+) + N-[(R)-4-phosphonatopantothenoyl]-L-cysteinate + ADP ⇌ ATP + N-[(R)-pantothenoyl]-L-cysteinate | intracellular | 2.7.1.33 | KKY_3353 | -
ATP:pantothenate 4'-phosphotransferase | H(+) + (R)-4'-phosphopantothenate + ADP ⇌ ATP + (R)-pantothenate | intracellular | 2.7.1.33 | KKY_3353 or MetaCyc_GJXT_3346_MONOMER | -

Genes: KKY_2260, MetaCyc_GJXT_2255_MONOMER, KKY_2165, MetaCyc_GJXT_2160_MONOMER, KKY_219, KKY_2580, KKY_656, MetaCyc_GJXT_655_MONOMER, MetaCyc_GJXT_2575_MONOMER, KKY_1086, KKY_1935, KKY_1936, KKY_2635, KKY_3738, KKY_3796, MetaCyc_GJXT_1930_MONOMER, MetaCyc_GJXT_1931_MONOMER, MetaCyc_GJXT_3730_MONOMER, KKY_1708, MetaCyc_GJXT_1703_MONOMER, KKY_3334, MetaCyc_GJXT_3327_MONOMER, KKY_1103, MetaCyc_GJXT_1100_MONOMER, KKY_3353, KKY_3425, MetaCyc_GJXT_3418_MONOMER, MetaCyc_GJXT_3346_MONOMER, KKY_1709, MetaCyc_GJXT_1704_MONOMER, KKY_1928, MetaCyc_GJXT_1923_MONOMER, KKY_1447, MetaCyc_GJXT_1442_MONOMER, MetaCyc_GJXT_2953_MONOMER, MetaCyc_GJXT_2257_MONOMER